filtered-Reactions.tbl (DriesClose/Validation-PaRMMoSaHN): D-galactosamine and N-acetyl-D-galactosamine degradation
Organism: an organism or community that the file does not name
3 reactions and 2 genes.

1. D-tagatose 1,6-bisphosphate D-glyceraldehyde-3-phosphate-lyase (glycerone-phosphate-forming) (rxn00787_c0), EC 4.1.2.40
   D-Tagatose 1,6-biphosphate <-> Glycerone-phosphate + Glyceraldehyde3-phosphate  (cytosol)
   Genes: KDHFCO_11230

2. N-Acetyl-D-glucosamine-6-phosphate amidohydrolase (rxn01484_c0), EC 3.5.1.25, 3.5.1.80
   H2O + N-Acetyl-D-glucosamine 6-phosphate -> Acetate + D-Glucosamine phosphate  (cytosol)
   Genes: KDHFCO_05855

3. N-Acetyl-D-galactosamine 6-phosphate amidohydrolase (rxn03504_c0), EC 3.5.1.25, 3.5.1.80
   H2O + N-Acetyl-D-galactosamine 6-phosphate <-> Acetate + D-Galactosamine 6-phosphate  (cytosol)
   Genes: KDHFCO_05855